698952.3 (emmamglass/bacterialvaginosis_interactions): Fructose and mannose metabolism
Organism: Gardnerella vaginalis 0288E
8 reactions and 8 genes.
The model file names no subsystems; reactions are grouped by the subsystem or pathway that their identifiers have in BiGG, VMH, KEGG or MetaCyc, so a group may be only a fragment of its pathway.
The model names genes by KEGG entries, such as rpne:NCTC8284_00979. These are probably homologs, not this organism's own genes.

reaction | equation | compartment | EC | gene rule | PMID
L-Fuculose-1-Phosphate Lactaldehyde-Lyase | L-Fuculose1-phosphate <=> Glycerone-phosphate + L-Lactaldehyde | cytosol | 4.1.2.17 | rpne:NCTC8284_00979 | -
D-Fructose 1-phosphate D-glyceraldehyde-3-phosphate-lyase | D-fructose-1-phosphate <=> D-Glyceraldehyde + Glycerone-phosphate | cytosol | 4.1.2.13 | gvh:HMPREF9231_1338 | -
L-fucose:NAD+ 1-oxidoreductase | L-Fucose + NAD <=> L-Fucono-1,5-lactone + NADH + H+ | cytosol | 1.1.1.122 | gvg:HMPREF0421_20694 | -
Mannose-1-Phosphate Guanylyltransferase | D-Mannose1-phosphate + GTP => GDP-mannose + PPi | cytosol | 2.7.7.13 | ful:C4N20_04100 | -
alpha-D-Glucose aldose-ketose-isomerase | ALPHA-D-GLUCOSE <=> D-Fructose | cytosol | 5.3.1.5 | bad:BAD_0422 | -
ATP:D-fructose 6-phosphotransferase | ATP + D-Fructose <=> ADP + H+ + 6-O-phosphonato-beta-D-fructofuranose | cytosol | 2.7.1.1, 2.7.1.4 | gvh:HMPREF9231_0350 | -
D-Mannose 6-phosphate 1,6-phosphomutase | D-Mannose1-phosphate <=> D-mannose-6-phosphate | cytosol | 5.4.2.8 | cphy:B5808_05805 | -
L-Fuconate hydro-lyase | L-Fuconate => 2-Dehydro-3-deoxy-L-fuconate + H2O | cytosol | 4.2.1.68 | gvg:HMPREF0421_20695 | -

Genes: rpne:NCTC8284_00979, gvg:HMPREF0421_20694, ful:C4N20_04100, gvh:HMPREF9231_0350, bad:BAD_0422, cphy:B5808_05805, gvg:HMPREF0421_20695, gvh:HMPREF9231_1338